Path2Models BMID000000140764: Glycine, serine and threonine metabolism
Organism: Thermosipho africanus (strain TCF52B)
28 reactions and 39 genes.
The model assigns no subsystems; reactions are grouped by the KEGG pathway of their KEGG reaction, so a group may be only a fragment of its pathway. Arrows are two-way because the pipeline did not curate directions.

1. ATP:L-aspartate 4-phosphotransferase (MNXR861_i), EC 2.7.2.4
   ATP + L-aspartate(1-) <=> 4-phosphonato-L-aspartic acid(2-) + ADP  (intracellular)
   Genes: THA_1099 or THA_175 or MetaCyc_GJOH_180_MONOMER or MetaCyc_GJOH_1131_MONOMER

2. L-Aspartate-4-semialdehyde:NADP+ oxidoreductase (phosphorylating) (MNXR832_i), EC 1.2.1.11
   H(+) + 4-phosphonato-L-aspartic acid(2-) + NADPH <=> L-aspartate 4-semialdehyde + NADP(+) + phosphate  (intracellular)
   Genes: THA_170 or MetaCyc_GJOH_175_MONOMER

3. L-homoserine:NADP+ oxidoreductase (MNXR3045_i), EC 1.1.1.3
   H(+) + L-aspartate 4-semialdehyde + NADPH <=> L-homoserine zwitterion + NADP(+)  (intracellular)
   Genes: MetaCyc_GJOH_1131_MONOMER

4. ATP:L-homoserine O-phosphotransferase (MNXR3047_i), EC 2.7.1.39
   H(+) + O-phosphonato-L-homoserine(2-) + ADP <=> ATP + L-homoserine zwitterion  (intracellular)

5. D-Glycerate:NADP+ 2-oxidoreductase (MNXR3016_i), EC 1.1.1.79, 1.1.1.81, 1.1.1.92
   H(+) + 3-hydroxypyruvate + NADPH <=> D-glycerate + NADP(+)  (intracellular)
   Genes: THA_302 or THA_1150 or MetaCyc_GJOH_308_MONOMER

6. D-Glycerate:NAD+ 2-oxidoreductase (MNXR2769_i), EC 1.1.1.26, 1.1.1.29, 1.1.1.79, 1.1.1.81
   H(+) + NADH(2-) + 3-hydroxypyruvate <=> D-glycerate + NAD(+)  (intracellular)
   Genes: THA_302 or THA_1150

7. ATP:(R)-glycerate 2-phosphotransferase (MNXR2757_i), EC 2.7.1.165, 2.7.1.31
   H(+) + 2-phospho-D-glycerate + ADP <=> D-glycerate + ATP  (intracellular)
   Genes: MetaCyc_GJOH_308_MONOMER

8. 3-Phospho-D-glycerate:NAD+ 2-oxidoreductase (MNXR4184_i), EC 1.1.1.95
   H(+) + NADH(2-) + 3-phospho-hydroxypyruvate <=> 3-phospho-D-glycerate + NAD(+)  (intracellular)
   Genes: THA_345 or MetaCyc_GJOH_352_MONOMER

9. 2-Phospho-D-glycerate 2,3-phosphomutase (MNXR4195_i), EC 5.4.2.1, 5.4.2.4
   3-phospho-D-glycerate <=> 2-phospho-D-glycerate  (intracellular)
   Genes: THA_1725 or MetaCyc_GJOH_1764_MONOMER

10. L-threonine:NAD+ oxidoreductase (MNXR5057_i), EC 1.1.1.103
   2 H(+) + NADH(2-) + L-2-amino-3-oxobutanoate <=> L-threonine zwitterion + NAD(+)  (intracellular)
   Genes: THA_1495 or MetaCyc_GJOH_1530_MONOMER

11. dihydrolipoylprotein:NAD+ oxidoreductase (MNXR2572_i), EC 1.8.1.4
   H(+) + NADH(2-) + lipoylprotein <=> dihydrolipoylprotein + NAD(+)  (intracellular)
   Genes: THA_55

12. S-aminomethyldihydrolipoylprotein:(6S)-tetrahydrofolate aminomethyltransferase (ammonia-forming) (MNXR55550_i), EC 2.1.2.10
   NH4(+) + dihydrolipoylprotein + (6R)-5,10-methylenetetrahydrofolate <=> (6S)-5,6,7,8-tetrahydrofolate + S(8)-aminomethyldihydrolipoylprotein  (intracellular)
   Genes: THA_181 or THA_1054

13. glycine:lipoylprotein oxidoreductase (decarboxylating and acceptor-aminomethylating) (MNXR55549_i), EC 1.4.4.2
   CO(2) + S(8)-aminomethyldihydrolipoylprotein <=> glycine + lipoylprotein  (intracellular)
   Genes: THA_182 or THA_183

14. L-Allothreonine acetaldehyde-lyase (MNXR5056_i), EC 4.1.2.48, 4.1.2.49, 4.1.2.5
   glycine + acetaldehyde <=> L-allothreonine zwitterion  (intracellular)
   Genes: THA_244 or MetaCyc_GJOH_250_MONOMER

15. 5,10-Methylenetetrahydrofolate:glycine hydroxymethyltransferase (MNXR2619_i), EC 2.1.2.1
   (6R)-5,10-methylenetetrahydrofolate + H2O + glycine <=> L-serine + (6S)-5,6,7,8-tetrahydrofolate  (intracellular)
   Genes: THA_1054 or THA_181 or MetaCyc_GJOH_1085_MONOMER

16. L-serine ammonia-lyase (MNXR4812_i), EC 4.2.1.13, 4.3.1.15, 4.3.1.17, 4.3.1.19
   NH4(+) + pyruvate <=> L-serine  (intracellular)
   Genes: THA_524 or THA_525 or MetaCyc_GJOH_536_MONOMER or MetaCyc_GJOH_537_MONOMER

17. L-serine hydro-lyase [adding 1-C-(indol-3-yl)glycerol 3-phosphate; L-tryptophan and glyceraldehyde-3-phosphate-forming] (MNXR5139_i), EC 4.2.1.20
   H2O + D-glyceraldehyde 3-phosphate + L-tryptophan zwitterion <=> L-serine + (1S,2R)-1-C-(indol-3-yl)glycerol 3-phosphate(2-)  (intracellular)
   Genes: THA_1014 or THA_1948 or MetaCyc_GJOH_1045_MONOMER or MetaCyc_GJOH_1988_MONOMER

18. L-Serine:glyoxylate aminotransferase (MNXR5465_i), EC 2.6.1.45
   L-serine + glyoxylate <=> glycine + 3-hydroxypyruvate  (intracellular)
   Genes: THA_1054 or MetaCyc_GJOH_351_MONOMER

19. L-threonine acetaldehyde-lyase (glycine-forming) (MNXR5055_i), EC 4.1.2.48, 4.1.2.5
   glycine + acetaldehyde <=> L-threonine zwitterion  (intracellular)
   Genes: THA_244

20. O-phospho-L-homoserine phosphate-lyase (adding water;L-threonine-forming) (MNXR5064_i), EC 4.2.3.1, 4.2.99.2
   O-phosphonato-L-homoserine(2-) + H2O <=> L-threonine zwitterion + phosphate  (intracellular)
   Genes: THA_1665 or MetaCyc_GJOH_1193_MONOMER or MetaCyc_GJOH_1704_MONOMER

21. L-threonine ammonia-lyase (2-oxobutanoate-forming) (MNXR5058_i), EC 4.3.1.19
   NH4(+) + 2-oxobutanoate <=> L-threonine zwitterion  (intracellular)
   Genes: MetaCyc_GJOH_536_MONOMER or MetaCyc_GJOH_537_MONOMER

22. Acetyl-CoA:glycine C-acetyltransferase (MNXR2743_i), EC 2.3.1.29, 2.3.1.37
   H(+) + CoA + L-2-amino-3-oxobutanoate <=> acetyl-CoA(4-) + glycine  (intracellular)
   Genes: THA_1494 or MetaCyc_GJOH_1529_MONOMER

23. O-phospho-L-serine phosphohydrolase (MNXR4486_i), EC 3.1.3.2, 3.1.3.26, 3.1.3.3, 3.1.3.8
   H2O + O-phospho-L-serine <=> L-serine + phosphate  (intracellular)

24. L-serine hydro-lyase (adding homocysteine; L-cystathionine-forming) (MNXR1363_i), EC 4.2.1.22
   H2O + L-cystathionine dizwitterion <=> homocysteine zwitterion + L-serine  (intracellular)
   Genes: MetaCyc_GJOH_1511_MONOMER

25. Trimethylaminoacetate:L-homosysteine S-methyltransferase (MNXR949_i), EC 2.1.1.5
   homocysteine zwitterion + betaine <=> N,N-dimethylglycine zwitterion + L-methionine zwitterion  (intracellular)
   Genes: THA_1094

26. 3-Phosphoserine:2-oxoglutarate aminotransferase (MNXR32268_i), EC 2.6.1.52
   2-oxoglutarate + O-phospho-L-serine <=> 3-phospho-hydroxypyruvate + L-glutamate  (intracellular)
   Genes: MetaCyc_GJOH_351_MONOMER

27. L-cystathionine cysteine-lyase (deaminating; 2-oxobutanoate-forming) (MNXR1358_i), EC 4.4.1.1
   H2O + L-cystathionine dizwitterion <=> NH4(+) + 2-oxobutanoate + L-cysteine zwitterion  (intracellular)
   Genes: MetaCyc_GJOH_1511_MONOMER

28. aminoacetone:oxygen oxidoreductase(deaminating) (MNXR314_i), EC 1.4.3.21, 1.4.3.4
   NH4(+) + hydrogen peroxide + methylglyoxal <=> ammonioacetone + H2O + dioxygen  (intracellular)